Organism: Bacteroides eggerthii DSM 20697
Category: Metabolite Pathway / Metabolic
Propagated by homology from SMP0001911

## Description
Menaquinol biosynthesis starts with chorismate being metabolized into isochorismate through a isochorismate synthase. Isochorismate then interacts with 2-oxoglutare and a hydrogen ion through a 2-succinyl-5-enolpyruvyl-6-hydroxy-3-cyclohexene-1-carboxylate synthase resulting in the release of a carbon dioxide and a 2-succinyl-5-enolpyruvyl-6-hydroxy-3-cyclohexene-1-carboxylate. The latter compound then interacts with (1R,6R)-2-succinyl-6-hydroxy-2,4-cyclohexadiene-1-carboxylate synthase resulting in the release of a pyruvate and a (1R,6R)-6-hydroxy-2-succinylcyclohexa-2,4-diene-1-carboxylate. This compound is the dehydrated through a o-succinylbenzoate synthase resulting in the release of a water molecule and a 2-succinylbenzoate. This compound then interacts with a coenzyme A and an ATP through a o-succinylbenzoate CoA ligase resulting in the release of a diphosphate, a AMP and a succinylbenzoyl-CoA. The latter compound interacts with a hydrogen ion through a 1,4-dihydroxy-2-naphthoyl-CoA synthase resulting in the release of a water molecule or a 1,4-dihydroxy-2-naphthoyl-CoA. This compound then interacts with water through a 1,4-dihydroxy-2-naphthoyl-CoA thioesterase resulting in the release of a coenzyme A, a hydrogen ion and a 1,4-dihydroxy-2-naphthoate. The 1,4-dihydroxy-2-naphthoate can interact with either farnesylfarnesylgeranyl-PP or octaprenyl diphosphate and a hydrogen ion through a 1,4-dihydroxy-2-naphthoate octaprenyltransferase resulting in a release of a carbon dioxide, a pyrophosphate and a demethylmenaquinol-8. This compound then interacts with SAM through a bifunctional 2-octaprenyl-6-methoxy-1,4-benzoquinone methylase and S-adenosylmethionine:2-DMK methyltransferase resulting in a hydrogen ion, a s-adenosyl-L-homocysteine and a menaquinol.

Pathway: Menaquinol Biosythesis (SMP0463072)